One subsystem of 392828.3 (emmamglass/ProbioticsAndWomensHealth), a genome-scale metabolic model of Actinomadura chibensis: 5 reactions and 4 genes.
The model file names no subsystems; reactions are grouped by the subsystem or pathway that their identifiers have in BiGG, VMH, KEGG or MetaCyc, so a group may be only a fragment of its pathway.
Identifiers like kau:B6264_18540 are KEGG genes, often of other species, which seem to stand in for this genome's matching genes.

1. R09192
   (1S,4aS,11R,12R,12aR)-3-carbamoyl-1-(dimethylazaniumyl)-4a,7,11,12-tetrahydroxy-11-methyl-4,5,6-trioxo-1,4,4a,5,6,11,12,12a-octahydrotetracen-2-olate + NADPH + H+ ⇌ Oxytetracycline + NADP  (cytosol)
   Genes: kau:B6264_18540

2. rxn03758
   12-Dehydrotetracycline + NADPH + H+ ⇌ Tetracycline + NADP  (cytosol)
   Genes: kau:B6264_18540

3. S-adenosyl-L-methionine:pretetramid C-methyltransferase, EC 2.1.1.-, 2.1.1.M31
   1,3,10,11,12-pentahydroxytetracene-2-carboxamide + S-Adenosyl-L-methionine → 6-Methylpretetramide + S-Adenosyl-homocysteine + H+  (cytosol)
   Genes: mye:AB431_08590

4. 6-methylpretetramide,NADPH:oxygen oxidoreductase (4-hydroxylating), EC 1.14.-.-, 1.14.13.232
   NADPH + O2 + H+ + 6-Methylpretetramide → 4-Hydroxy-6-methylpretetramide + H2O + NADP  (cytosol)
   Genes: spav:Spa2297_32735

5. rxn07132, EC 1.1.1.-
   18-Carbamoyl-3,5,7,9,11,13,15,17-octaoxo-octadecanoyl-[acp] + NADH + H+ ⇌ 18-Carbamoyl-9-hydroxy-3,5,7,11,13,15,17-octaoxo-octadecanoyl-[acp] + NAD  (cytosol)
   Genes: salj:SMD11_1159

Genes: kau:B6264_18540, mye:AB431_08590, spav:Spa2297_32735, salj:SMD11_1159

Subsystem: Tetracycline biosynthesis